A KEGG organism pathway
Organism: Stenotrophomonas sp. ASS1 (Prokaryotes > Bacteria > other Gammaproteobacteria > Stenotrophomonas)
Derived from the reference map by orthology, which does not show that the pathway is active here.

Reaction sequence 1:
(1) UDP-glucose => UDP-glucuronate. UDP-glucose + H2O + 2 NAD+ <=> UDP-glucuronate + 2 NADH + 2 H+ (R00286, EC 1.1.1.22). Catalysed by UDPglucose 6-dehydrogenase: MG068_13545.
(2) UDP-glucuronate <=> UDP-D-galacturonate (R01385, EC 5.1.3.6). Catalysed by UDP-glucuronate 4-epimerase: MG068_20540.

Name of this pathway: Ascorbate and aldarate metabolism - Stenotrophomonas sp. ASS1
KEGG pathway stes00053
Class: Metabolism > Carbohydrate metabolism

Modules complete in this genome:
  UDP-GlcA/GalA biosynthesis, UDP-Glc => UDP-GlcA => UDP-GalA (M00999)
